Glyoxylate and dicarboxylate metabolism in Roseobacter litoralis
Subsystem of Roseobacter-litoralis-strain-B14-M9 (27410/27410-2020-group-project-group11_-roseobacter), a genome-scale metabolic model of Roseobacter litoralis. It holds 3 reactions and 7 genes.
The model file names no subsystems; reactions are grouped by the subsystem or pathway that their identifiers have in BiGG, VMH, KEGG or MetaCyc, so a group may be only a fragment of its pathway.

- Glycolate + O2 -> Glyoxylate + Hydrogen peroxide in the cytosol. Glycolate oxidase (EC 1.1.3.15), encoded by WP_187428025.1 or WP_187428851.1 or WP_187429178.1 or (WP_187428025.1 and WP_187428026.1 and WP_187428027.1).
- Glyoxylate + H2O + NAD+ -> 2 H+ + NADH + Oxalate in the cytosol. Glyoxylate oxidase, encoded by WP_187430337.1.
- Glyoxylate + L-Serine <-> Glycine + Hydroxypyruvate in the cytosol. Serine-glyoxilate aminotransferase (EC 2.6.1.45), encoded by WP_187431169.1.

Genes: WP_187430337.1, WP_187428025.1, WP_187428851.1, WP_187429178.1, WP_187428026.1, WP_187428027.1, WP_187431169.1